O_786 (SysBioChalmers/EnzymeConstrained_humanModels): Carnitine shuttle (peroxisomal)
Organism: Homo sapiens
7 reactions and 6 genes.

1. HMR_3028, EC 2.3.1.21
   CoA + malonyl-carnitin <-> L-carnitine + malonyl-CoA  (peroxisome)
   Genes: CPT1A or CPT1B
   Evidence: PMID 1735445, 1988962, 2355017, 6361812, 7892212

2. HMR_3029
   L-carnitine [cytosol] + O-acetylcarnitine [peroxisome] <-> L-carnitine [peroxisome] + O-acetylcarnitine [cytosol]
   Genes: CRAT
   Evidence: PMID 14598172, 1735445, 18406340, 1988962, 2351134, 2355017, 6361812, 7892212, 8132483

3. HMR_3030, EC 2.3.1.7
   CoA + O-acetylcarnitine <-> acetyl-CoA + L-carnitine  (peroxisome)
   Genes: CRAT
   Evidence: PMID 2351134, 12562770, 14598172, 6361812, 8132483

4. HMR_3033
   L-carnitine [cytosol] + L-octanoylcarnitine [peroxisome] <-> L-carnitine [peroxisome] + L-octanoylcarnitine [cytosol]
   Genes: SLC25A20 or SLC25A29
   Evidence: PMID 14598172, 18406340, 6361812, 8132483, 1735445, 1988962, 2351134, 2355017, 7892212

5. HMR_3034, EC 2.3.1.137
   CoA + L-octanoylcarnitine <-> L-carnitine + octanoyl-CoA  (peroxisome)
   Genes: CROT
   Evidence: PMID 1735445, 1988962, 2355017, 6361812, 7892212

6. HMR_3035
   L-carnitine [cytosol] + O-propanoylcarnitine [peroxisome] <-> L-carnitine [peroxisome] + O-propanoylcarnitine [cytosol]
   Genes: SLC25A20 or SLC25A29

7. HMR_3037, EC 2.3.1.137
   CoA + O-propanoylcarnitine <-> L-carnitine + propanoyl-CoA  (peroxisome)
   Genes: CRAT
   Evidence: PMID 2351134, 12562770

Genes: CPT1A, CPT1B, CRAT, SLC25A20, SLC25A29, CROT